# Metabolic pathways - Bos mutus (wild yak) (part 15 of 15)
KEGG pathway bom01100
Organism: Bos mutus (wild yak) (Eukaryotes > Animals > Mammals > Artiodactyla)
Genes are placed on KEGG's reference pathway by orthology. The organism may not use every step.

Further reactions:
  5alpha-Pregnan-20alpha-ol-3-one <=> 5alpha-Pregnane-3alpha,20alpha-diol. 5alpha-Pregnan-20alpha-ol-3-one + NADPH + H+ <=> 5alpha-Pregnane-3alpha,20alpha-diol + NADP+ (R08960, EC 1.1.1.213). Catalysed by aldo-keto reductase family 1 member C3: 102267155, 102269337, 102271453, 102271733, 102272308, 102272594, 102272882, 102273443, 102283454, 102284205.
  N-Acetyl-D-galactosamine <=> N-Acetyl-alpha-D-galactosamine 1-phosphate. N-Acetyl-D-galactosamine + ATP <=> N-Acetyl-alpha-D-galactosamine 1-phosphate + ADP (R08967, EC 2.7.1.157). Catalysed by N-acetylgalactosamine kinase: GALK2 (102285422).
  Links Long-chain acyl-CoA and CoA. Long-chain acyl-CoA + H2O <=> Long-chain fatty acid + CoA (R09450, EC 3.1.2.2). Catalysed by acyl-coenzyme A thioesterase 1/2/4: ACOT4, 102286372, 102286649, ACOT2; acyl-coenzyme A thioesterase THEM4: THEM4 (102279271); acyl-coenzyme A thioesterase 7: ACOT7; acyl-coenzyme A thioesterase THEM5: THEM5 (102278986); acyl-coenzyme A thioesterase MBLAC2: MBLAC2 (102274249).
  Prostaglandin F2alpha <=> Prostaglandin H2. Thioredoxin + Prostaglandin H2 <=> Thioredoxin disulfide + Prostaglandin F2alpha (R09506, EC 1.11.1.20). Catalysed by prostamide/prostaglandin F2alpha synthase: PRXL2B (102268856).
  FADH2 <=> FAD. FAD + NADPH + H+ <=> FADH2 + NADP+ (R09520, EC 1.5.1.30). Catalysed by biliverdin reductase / flavin reductase: BLVRB.
  Phosphatidylinositol-3,4,5-trisphosphate <=> 1-Phosphatidyl-1D-myo-inositol 3,4-bisphosphate. Phosphatidylinositol-3,4,5-trisphosphate + H2O <=> 1-Phosphatidyl-1D-myo-inositol 3,4-bisphosphate + Orthophosphate (R09827, EC 3.1.3.36, 3.1.3.86). Catalysed by inositol polyphosphate 5-phosphatase INPP5B/F: INPP5B, OCRL; phosphatidylinositol-3,4,5-trisphosphate 5-phosphatase 1: INPP5D (102266365); phosphatidylinositol-3,4,5-trisphosphate 5-phosphatase 2: INPPL1 (102278222); inositol polyphosphate 5-phosphatase INPP5E: INPP5E; synaptojanin: SYNJ1, SYNJ2.
  Leukotriene C4 <=> Leukotriene D4. Leukotriene C4 + H2O <=> Leukotriene D4 + L-Glutamate (R09875, EC 3.4.19.14). Catalysed by gamma-glutamyltranspeptidase / glutathione hydrolase / leukotriene-C4 hydrolase: GGT5, GGT1.
  2,3-Epoxymenaquinone <=> Menaquinol. 2,3-Epoxymenaquinone + Gla protein + H2O <=> Menaquinol + Gla protein precursor + CO2 + Oxygen (R09991, EC 4.1.1.90). Catalysed by vitamin K-dependent gamma-carboxylase: GGCX.
  2,3-Epoxymenaquinone <=> Menaquinone. 2,3-Epoxymenaquinone + Dithiothreitol <=> Menaquinone + Oxidized dithiothreitol + H2O (R09992, EC 1.17.4.4). Catalysed by vitamin-K-epoxide reductase (warfarin-sensitive): VKORC1, VKORC1L1.
  Linamarin <=> Acetone cyanohydrin. Linamarin + H2O <=> Acetone cyanohydrin + beta-D-Glucose (R10040, EC 3.2.1.21). Catalysed by beta-glucosidase: GBA3.
  N-Acetylaspartylglutamylglutamate <=> N-Acetylaspartylglutamate. N-Acetylaspartylglutamylglutamate + H2O <=> N-Acetylaspartylglutamate + L-Glutamate (R10688, EC 3.4.17.21). Catalysed by glutamate carboxypeptidase II (folate hydrolase 1): FOLH1 (102272952), 106700854.
  N-Acetylaspartylglutamate <=> N-Acetyl-L-aspartate. ATP + N-Acetyl-L-aspartate + L-Glutamate <=> ADP + Orthophosphate + N-Acetylaspartylglutamate (R10678, EC 6.3.2.41, 6.3.2.42). Catalysed by beta-citrylglutamate/N-acetylaspartylglutamate synthase: RIMKLB; N-acetylaspartylglutamate/N-acetylaspartylglutamylglutamate synthase: RIMKLA (102285876).
  N-Acetylaspartylglutamate <=> N-Acetyl-L-aspartate. N-Acetylaspartylglutamate + H2O <=> N-Acetyl-L-aspartate + L-Glutamate (R10687, EC 3.4.17.21). Catalysed by glutamate carboxypeptidase II (folate hydrolase 1): FOLH1, 106700854.
  N-Acetylaspartylglutamylglutamate <=> N-Acetylaspartylglutamate. ATP + N-Acetylaspartylglutamate + L-Glutamate <=> ADP + Orthophosphate + N-Acetylaspartylglutamylglutamate (R10693, EC 6.3.2.42). Catalysed by N-acetylaspartylglutamate/N-acetylaspartylglutamylglutamate synthase: RIMKLA.
  Very-long-chain (3R)-3-hydroxyacyl-CoA <=> Very-long-chain 3-oxoacyl-CoA. Very-long-chain (3R)-3-hydroxyacyl-CoA + NADP+ <=> Very-long-chain 3-oxoacyl-CoA + NADPH + H+ (R10826, EC 1.1.1.330). Catalysed by 17beta-estradiol 17-dehydrogenase / very-long-chain 3-oxoacyl-CoA reductase: HSD17B12, 102278627.
  Very-long-chain (3R)-3-hydroxyacyl-CoA <=> Very-long-chain trans-2,3-dehydroacyl-CoA. Very-long-chain (3R)-3-hydroxyacyl-CoA <=> Very-long-chain trans-2,3-dehydroacyl-CoA + H2O (R10827, EC 4.2.1.134). Catalysed by very-long-chain (3R)-3-hydroxyacyl-CoA dehydratase: HACD3 (102266008), HACD2 (102269541), HACD4 (102280214), HACD1 (102283288).
  1-Phosphatidyl-1D-myo-inositol 3,5-bisphosphate <=> 1-Phosphatidyl-1D-myo-inositol 5-phosphate. 1-Phosphatidyl-1D-myo-inositol 3,5-bisphosphate + H2O <=> 1-Phosphatidyl-1D-myo-inositol 5-phosphate + Orthophosphate (R10928, EC 3.1.3.95). Catalysed by myotubularin: MTM1; myotubularin-related protein 1/2: MTMR1 (102272519), MTMR2 (102282843); myotubularin-related protein 3/4: MTMR4 (102268447), MTMR3 (102275751); myotubularin-related protein 6/7/8: MTMR8 (102271970), MTMR6 (102280070), MTMR7 (102286699); myotubularin-related protein 14: MTMR14 (102269780).
  1-Phosphatidyl-1D-myo-inositol 5-phosphate <=> 1-Phosphatidyl-D-myo-inositol 4,5-bisphosphate. ATP + 1-Phosphatidyl-1D-myo-inositol 5-phosphate <=> ADP + 1-Phosphatidyl-D-myo-inositol 4,5-bisphosphate (R05803, EC 2.7.1.149). Catalysed by 1-phosphatidylinositol-5-phosphate 4-kinase: PIP4K2C (102268632), PIP4K2A (102271826), PIP4K2B (102281628).
  (S)-2-Aminobutanoate <=> 2-Oxobutanoate. (S)-2-Aminobutanoate + 2-Oxoglutarate <=> 2-Oxobutanoate + L-Glutamate (R10991, EC 2.6.1.42). Catalysed by branched-chain amino acid aminotransferase: BCAT2, BCAT1.
  (S)-2-Aminobutanoate <=> 2-Oxobutanoate. L-Alanine + 2-Oxobutanoate <=> Pyruvate + (S)-2-Aminobutanoate (R10992, EC 2.6.1.44). Catalysed by alanine-glyoxylate transaminase / (R)-3-amino-2-methylpropionate-pyruvate transaminase: AGXT2.
  (S)-2-Aminobutanoate <=> gamma-L-Glutamyl-L-2-aminobutyrate. ATP + L-Glutamate + (S)-2-Aminobutanoate <=> ADP + Orthophosphate + gamma-L-Glutamyl-L-2-aminobutyrate (R10993, EC 6.3.2.2). Catalysed by glutamate---cysteine ligase catalytic subunit: GCLC; glutamate---cysteine ligase regulatory subunit: GCLM.
  gamma-L-Glutamyl-L-2-aminobutyrate <=> Ophthalmate. ATP + gamma-L-Glutamyl-L-2-aminobutyrate + Glycine <=> ADP + Orthophosphate + Ophthalmate (R10994, EC 6.3.2.3). Catalysed by glutathione synthase: GSS.
  Isomaltose <=> D-Glucose. Isomaltose + H2O <=> alpha-D-Glucose + D-Glucose (R01718, EC 3.2.1.10). Catalysed by sucrase-isomaltase: SI.
  1-Phosphatidyl-1D-myo-inositol 3,5-bisphosphate <=> 1-Phosphatidyl-1D-myo-inositol 3-phosphate. 1-Phosphatidyl-1D-myo-inositol 3,5-bisphosphate + H2O <=> 1-Phosphatidyl-1D-myo-inositol 3-phosphate + Orthophosphate (R12124, EC 3.1.3.-). Catalysed by phosphatidylinositol 3,5-bisphosphate 5-phosphatase: FIG4 (102265013).
  Polyprenol <=> Dolichol. Dolichol + NADP+ <=> Polyprenol + NADPH + H+ (R12299, EC 1.3.1.94). Catalysed by 3-oxo-5-alpha-steroid 4-dehydrogenase 3 / polyprenol reductase: SRD5A3.
  Dolichol <=> Dolichyl phosphate. CTP + Dolichol <=> CDP + Dolichyl phosphate (R01018, EC 2.7.1.108). Catalysed by dolichol kinase: DOLK (102265291).
  Dolichol <=> Dolichal. Dolichol + NADP+ <=> Dolichal + NADPH + H+ (R13403, EC 1.1.1.441). Catalysed by polyprenol dehydrogenase [NAD(P)H]: DHRSX (102285450).
  Dolichal <=> ditrans,polycis-Polyprenal. Dolichal + NADP+ <=> ditrans,polycis-Polyprenal + NADPH + H+ (R13444, EC 1.3.1.94). Catalysed by 3-oxo-5-alpha-steroid 4-dehydrogenase 3 / polyprenol reductase: SRD5A3.
  C22972 <=> C22966 + Hexadecanoic acid. C22972 + H2O <=> C22966 + Hexadecanoic acid (R12687, EC 3.-.-.-). Catalysed by GPI inositol-deacylase: PGAP1.
  C22966 <=> C22967. C22966 + H2O <=> C22967 + Unsaturated fatty acid (R13395, EC 3.1.1.-). Catalysed by post-GPI attachment to proteins factor 3: PGAP3.
  Daidzin <=> Daidzein. Daidzin + H2O <=> Daidzein + beta-D-Glucose (R13051, EC 3.2.1.21). Catalysed by beta-glucosidase: GBA3.
  Sialyl-3-paragloboside <=> IV4GalNAcb-SPG ganglioside. Sialyl-3-paragloboside + UDP-N-acetyl-D-galactosamine <=> IV4GalNAcb-SPG ganglioside + UDP (R13169, EC 2.4.1.165). Catalysed by beta-1,4-N-acetylgalactosaminyltransferase 2: B4GALNT2 (102271213).
  Globo-H <=> Globo-A. Globo-H + UDP-N-acetyl-D-galactosamine <=> Globo-A + UDP (R13171, EC 2.4.1.40). Catalysed by histo-blood group ABO system transferase: ABO.
  Globo-H <=> Globo-B. Globo-H + UDP-D-galactose <=> Globo-B + UDP (R13172, EC 2.4.1.37). Catalysed by histo-blood group ABO system transferase: ABO.
  5alpha-Pregnane-3,20-dione <=> 5alpha-Pregnan-17alpha-ol-3,20-dione. 5alpha-Pregnane-3,20-dione + [Reduced NADPH---hemoprotein reductase] + Oxygen <=> 5alpha-Pregnan-17alpha-ol-3,20-dione + [Oxidized NADPH---hemoprotein reductase] + H2O (R13212, EC 1.14.14.19). Catalysed by steroid 17alpha-monooxygenase / 17alpha-hydroxyprogesterone deacetylase: CYP17A1, 102270532.
  (GlcN)1 (Man)3 (EtN)2 (P)2 (protein)1 (Ino-P)1 <=> (GalNAc)1 (GlcN)1 (Man)3 (EtN)2 (P)2 (protein)1 (Ino-P)1. UDP-N-acetyl-D-galactosamine + G13046 <=> UDP + G13350 (R13390). Catalysed by post-GPI attachment to proteins factor 4: PGAP4 (102288220).
  (GalNAc)1 (GlcN)1 (Man)3 (EtN)2 (P)2 (protein)1 (Ino-P)1 <=> (Gal)1 (GalNAc)1 (GlcN)1 (Man)3 (EtN)2 (P)2 (protein)1 (Ino-P)1. UDP-D-galactose + G13350 <=> UDP + G13351 (R13391, EC 2.4.1.62). Catalysed by ganglioside galactosyltransferase: B3GALT4.
  Polyprenol <=> ditrans,polycis-Polyprenal. Polyprenol + NAD+ <=> ditrans,polycis-Polyprenal + NADH + H+ (R13402, EC 1.1.1.441). Catalysed by polyprenol dehydrogenase [NAD(P)H]: DHRSX.
  21-Deoxycortisol <=> 11beta-Hydroxyandrost-4-ene-3,17-dione. 21-Deoxycortisol + [Reduced NADPH---hemoprotein reductase] + Oxygen <=> 11beta-Hydroxyandrost-4-ene-3,17-dione + Acetate + [Oxidized NADPH---hemoprotein reductase] + H2O (R13460, EC 1.14.14.32). Catalysed by steroid 17alpha-monooxygenase / 17alpha-hydroxyprogesterone deacetylase: CYP17A1, 102270532.
  Acyl-[acyl-carrier protein] + Malonyl-[acyl-carrier protein] <=> 3-Oxoacyl-[acyl-carrier protein] + CO2 + Acyl-carrier protein (R02768, EC 2.3.1.179). Catalysed by 3-oxoacyl-[acyl-carrier-protein] synthase II: OXSM.

Other genes on the map:
  UQCRFS1 (102283287): cytochrome b-c1 complex subunit Rieske, mitochondrial [K00411; EC 7.1.1.8]
  CYTB (22161778): cytochrome b [K00412]
  CYC1 (102270480): cytochrome c1, heme protein, mitochondrial [K00413]
  UQCRC1 (102272636): cytochrome b-c1 complex subunit 1, mitochondrial [K00414]
  UQCRC2 (102281629): cytochrome b-c1 complex subunit 2, mitochondrial [K00415]
  UQCRH (102282170): cytochrome b-c1 complex subunit 6, mitochondrial isoform X1 [K00416]
  UQCRB (102283409): cytochrome b-c1 complex subunit 7 isoform X1 [K00417]
  UQCRQ (102271679): cytochrome b-c1 complex subunit 8 [K00418]
  UQCR10 (102270524): cytochrome b-c1 complex subunit 9 isoform X1 [K00419]
  UQCR11 (102273579): cytochrome b-c1 complex subunit 10 [K00420]
  SCD5 (102278642): stearoyl-CoA desaturase 5 [K00507; EC 1.14.19.1]
  SCD (102280846): stearoyl-CoA desaturase [K00507; EC 1.14.19.1]
  B3GAT1 (102265083): beta-1,3-glucuronyltransferase 1 [K00735; EC 2.4.1.135]
  ST6GAL2 (102285977): ST6 beta-galactoside alpha-2,6-sialyltransferase 2 [K00779; EC 2.4.3.1]
  ATP4A (102273487): potassium-transporting ATPase alpha chain 1 [K01542; EC 7.2.2.19]
  ATP4B (102276541): potassium-transporting ATPase subunit beta isoform X1 [K01543; EC 7.2.2.19]
  ATP12A (102275089): potassium-transporting ATPase alpha chain 2 [K01544; EC 7.2.2.19]
  GLCE (102274550): glucuronic acid epimerase [K01793; EC 5.1.3.17]
  ATP8 (22161770): ATP synthase F0 subunit 8 [K02125]
  ATP6 (22161771): ATP synthase F0 subunit 6 [K02126]
  ATP5PB (102287079): ATP synthase F(0) complex subunit B1, mitochondrial [K02127]
  ATP5MC2 (102265342): ATP synthase F(0) complex subunit C2, mitochondrial [K02128]
  102266899: F-type H+-transporting ATPase subunit c [K02128]
  ATP5MC1 (102272523): ATP synthase F(0) complex subunit C1, mitochondrial [K02128]
  ATP5MC3 (102284908): ATP synthase F(0) complex subunit C3, mitochondrial [K02128]
  ATP5ME (102283353): ATP synthase subunit e, mitochondrial [K02129]
  102279614: F-type H+-transporting ATPase subunit f [K02130]
  ATP5MF (102281695): ATP synthase subunit f, mitochondrial [K02130]
  ATP5PF (102276478): ATP synthase-coupling factor 6, mitochondrial isoform X1 [K02131]
  ATP5F1A (102276545): ATP synthase subunit alpha, mitochondrial [K02132]
  ATP5F1B (102281283): ATP synthase subunit beta, mitochondrial [K02133; EC 7.1.2.2]
  ATP5F1D (102278585): ATP synthase subunit delta, mitochondrial [K02134]
  102283527: F-type H+-transporting ATPase subunit epsilon [K02135]
  ATP5F1E (106701624): ATP synthase subunit epsilon, mitochondrial [K02135]
  ATP5F1C (102272177): ATP synthase subunit gamma, mitochondrial isoform X1 [K02136]
  ATP5PO (102277102): ATP synthase subunit O, mitochondrial [K02137]
  ATP5PD (102283543): ATP synthase subunit d, mitochondrial [K02138]
  ATP5MG (102271531): ATP synthase subunit g, mitochondrial [K02140]
  102281001: F-type H+-transporting ATPase subunit g [K02140]
  102268823: V-type proton ATPase subunit H-like [K02144]
  ATP6V1H (102282064): V-type proton ATPase subunit H isoform X1 [K02144]
  138990405: V-type H+-transporting ATPase subunit H [K02144]
  ATP6V1A (102276594): V-type proton ATPase catalytic subunit A [K02145; EC 7.1.2.2]
  ATP6V0D1 (102269737): V-type proton ATPase subunit d 1 isoform X1 [K02146]
  ATP6V0D2 (102271583): V-type proton ATPase subunit d 2 [K02146]
  ATP6V1B2 (102273812): V-type proton ATPase subunit B, brain isoform [K02147]
  ATP6V1B1 (102274358): V-type proton ATPase subunit B, kidney isoform [K02147]
  ATP6V1C2 (102265121): V-type proton ATPase subunit C 2 isoform X1 [K02148]
  ATP6V1C1 (102265717): V-type proton ATPase subunit C 1 [K02148]
  ATP6V1D (102270467): V-type proton ATPase subunit D [K02149]
  ATP6V1E2 (102264759): V-type proton ATPase subunit E 2 [K02150]
  ATP6V1E1 (102278885): V-type proton ATPase subunit E 1 isoform X2 [K02150]
  ATP6V1F (102264704): V-type proton ATPase subunit F [K02151]
  102266709: V-type H+-transporting ATPase subunit F [K02151]
  ATP6V1G3 (102272754): V-type proton ATPase subunit G 3 [K02152]
  ATP6V1G2 (102276671): V-type proton ATPase subunit G 2 [K02152]
  ATP6V1G1 (102281641): V-type proton ATPase subunit G 1 [K02152]
  ATP6V0E2 (102273946): V-type proton ATPase subunit e 2 [K02153]
  ATP6V0E1 (102274102): V-type proton ATPase subunit e 1 [K02153]
  TCIRG1 (102267750): V-type proton ATPase 116 kDa subunit a 3 [K02154]
  102270383: V-type H+-transporting ATPase subunit a [K02154]
  ATP6V0A4 (102271215): V-type proton ATPase 116 kDa subunit a 4 [K02154]
  ATP6V0A1 (102281348): V-type proton ATPase 116 kDa subunit a 1 isoform X1 [K02154]
  ATP6V0A2 (102285852): V-type proton ATPase 116 kDa subunit a 2 [K02154]
  ATP6V0C (102284627): V-type proton ATPase 16 kDa proteolipid subunit c [K02155]
  138988995: V-type H+-transporting ATPase 16kDa proteolipid subunit [K02155]
  102267288: cytochrome c oxidase subunit 1-like [K02256; EC 7.1.1.9]
  102278784: cytochrome c oxidase subunit 1-like [K02256; EC 7.1.1.9]
  COX1 (22161768): cytochrome c oxidase subunit I [K02256; EC 7.1.1.9]
  COX11 (102279379): cytochrome c oxidase assembly protein COX11, mitochondrial [K02258]
  COX17 (102276020): cytochrome c oxidase copper chaperone [K02260]
  COX2 (22161769): cytochrome c oxidase subunit II [K02261]
  COX3 (22161772): cytochrome c oxidase subunit III [K02262]
  COX4I1 (102273691): cytochrome c oxidase subunit 4 isoform 1, mitochondrial [K02263]
  COX4I2 (102278005): cytochrome c oxidase subunit 4 isoform 2, mitochondrial isoform X1 [K02263]
  106701007: cytochrome c oxidase subunit 4 isoform 1, mitochondrial-like [K02263]
  102274326: cytochrome c oxidase subunit 5A, mitochondrial-like [K02264]
  COX5A (102279149): cytochrome c oxidase subunit 5A, mitochondrial [K02264]
  102264524: cytochrome c oxidase subunit 5B, mitochondrial-like [K02265]
  COX5B (102286844): cytochrome c oxidase subunit 5B, mitochondrial [K02265]
  COX6A1 (102266923): cytochrome c oxidase subunit 6A1, mitochondrial [K02266]
  COX6A2 (102269681): cytochrome c oxidase subunit 6A2, mitochondrial [K02266]
  102270387: cytochrome c oxidase subunit 6b [K02267]
  COX6B1 (102275847): cytochrome c oxidase subunit 6B1 [K02267]
  COX6B2 (102286900): cytochrome c oxidase subunit 6B2 [K02267]
  COX6C (102269295): cytochrome c oxidase subunit 6C [K02268]
  102273168: cytochrome c oxidase subunit 7a [K02270]
  COX7A2 (102278351): cytochrome c oxidase subunit 7A2, mitochondrial [K02270]
  COX7A1 (102282043): cytochrome c oxidase subunit 7A1, mitochondrial [K02270]
  COX7A2L (102286307): cytochrome c oxidase subunit 7A2-like, mitochondrial [K02270]
  COX7B2 (102265796): cytochrome c oxidase subunit 7B2, mitochondrial [K02271]
  COX7B (102277731): cytochrome c oxidase subunit 7B, mitochondrial [K02271]
  COX7C (102264900): cytochrome c oxidase subunit 7C, mitochondrial [K02272]
  102266263: cytochrome c oxidase subunit 7C, mitochondrial [K02272]
  102267680: cytochrome c oxidase subunit 7c [K02272]
  102270649: cytochrome c oxidase subunit 7c [K02272]
  102282881: cytochrome c oxidase subunit 7c [K02272]
  102284257: cytochrome c oxidase subunit 7c [K02272]
  102285770: uncharacterized LOC102285770 [K02272]
  102288051: cytochrome c oxidase subunit 7c [K02272]
  106700981: cytochrome c oxidase subunit 7c [K02272]
  COX8A (102279352): cytochrome c oxidase subunit 8A, mitochondrial [K02273]
  FUOM (102281401): fucose mutarotase [K02431; EC 5.1.3.29]
  GNPDA2 (102267580): glucosamine-6-phosphate deaminase 2 [K02564; EC 3.5.99.6]
  GNPDA1 (102287310): glucosamine-6-phosphate deaminase 1 [K02564; EC 3.5.99.6]
  NDST1 (102273343): bifunctional heparan sulfate N-deacetylase/N-sulfotransferase 1 [K02576; EC 3.5.1.-, 2.8.2.8]
  NDST2 (102277980): N-deacetylase and N-sulfotransferase 2 [K02577; EC 3.5.1.-, 2.8.2.8]
  NDST3 (102269954): bifunctional heparan sulfate N-deacetylase/N-sulfotransferase 3 [K02578; EC 3.5.1.-, 2.8.2.8]
  NDST4 (102270097): bifunctional heparan sulfate N-deacetylase/N-sulfotransferase 4 [K02579; EC 3.5.1.-, 2.8.2.8]
  SLC33A1 (102268702): solute carrier family 33 member 1 [K03372; EC 2.3.1.-]
  ATP6V0B (102283532): V-type proton ATPase 21 kDa proteolipid subunit c'' [K03661]
  ATP6AP1 (102265784): V-type proton ATPase subunit S1 [K03662]
  ST3GAL6 (102265994): ST3 beta-galactoside alpha-2,3-sialyltransferase 6 [K03792; EC 2.4.3.6]
  NDUFS4 (102275372): NADH dehydrogenase [ubiquinone] iron-sulfur protein 4, mitochondrial isoform X2 [K03937]
  NDUFS5 (102282129): NADH dehydrogenase [ubiquinone] iron-sulfur protein 5 [K03938]
  NDUFS6 (106700772): NADH dehydrogenase [ubiquinone] iron-sulfur protein 6, mitochondrial [K03939]
  NDUFV3 (102285119): NADH dehydrogenase [ubiquinone] flavoprotein 3, mitochondrial isoform X2 [K03944]
  NDUFA1 (102279499): NADH dehydrogenase [ubiquinone] 1 alpha subcomplex subunit 1 [K03945]
  102287341: NADH dehydrogenase [ubiquinone] 1 alpha subcomplex subunit 1-like [K03945]
  NDUFA2 (102285927): NADH dehydrogenase [ubiquinone] 1 alpha subcomplex subunit 2 [K03946]
  NDUFA3 (102287118): NADH:ubiquinone oxidoreductase subunit A3 [K03947]
  COXFA4 (102278208): cytochrome c oxidase subunit NDUFA4 [K03948]
  COXFA4L2 (102286782): NADH dehydrogenase [ubiquinone] 1 alpha subcomplex subunit 4-like 2 [K03948]
  102278402: NADH dehydrogenase [ubiquinone] 1 alpha subcomplex subunit 5-like [K03949]
  NDUFA5 (102282910): NADH dehydrogenase [ubiquinone] 1 alpha subcomplex subunit 5 [K03949]
  NDUFA6 (102281197): NADH dehydrogenase [ubiquinone] 1 alpha subcomplex subunit 6 [K03950]
  NDUFA7 (102275104): NADH dehydrogenase [ubiquinone] 1 alpha subcomplex subunit 7 [K03951]
  NDUFA8 (102286379): NADH dehydrogenase [ubiquinone] 1 alpha subcomplex subunit 8 [K03952]
  NDUFA9 (102270113): NADH dehydrogenase [ubiquinone] 1 alpha subcomplex subunit 9, mitochondrial [K03953]
  NDUFA10 (102271415): LOW QUALITY PROTEIN: NADH dehydrogenase [ubiquinone] 1 alpha subcomplex subunit 10, mitochondrial [K03954]
  102269545: acyl carrier protein, mitochondrial-like [K03955]
  NDUFAB1 (102271332): acyl carrier protein, mitochondrial [K03955]
  NDUFA11 (102271827): NADH dehydrogenase [ubiquinone] 1 alpha subcomplex subunit 11 [K03956]
  NDUFB1 (102278125): NADH:ubiquinone oxidoreductase subunit B1 [K03957]
  NDUFB2 (102278908): NADH dehydrogenase [ubiquinone] 1 beta subcomplex subunit 2, mitochondrial [K03958]
  NDUFB3 (102283359): NADH dehydrogenase [ubiquinone] 1 beta subcomplex subunit 3 isoform X2 [K03959]
  102270846: NADH dehydrogenase [ubiquinone] 1 beta subcomplex subunit 4 [K03960]
  NDUFB4 (102274842): NADH dehydrogenase [ubiquinone] 1 beta subcomplex subunit 4 [K03960]
  NDUFB5 (102277192): NADH dehydrogenase [ubiquinone] 1 beta subcomplex subunit 5, mitochondrial [K03961]
  NDUFB6 (102277839): NADH dehydrogenase [ubiquinone] 1 beta subcomplex subunit 6 [K03962]
  NDUFB7 (102279407): NADH dehydrogenase [ubiquinone] 1 beta subcomplex subunit 7 [K03963]
  102270261: NADH dehydrogenase (ubiquinone) 1 beta subcomplex subunit 8 [K03964]
  NDUFB8 (102285299): NADH dehydrogenase [ubiquinone] 1 beta subcomplex subunit 8, mitochondrial [K03964]
  NDUFB9 (102287778): NADH dehydrogenase [ubiquinone] 1 beta subcomplex subunit 9 isoform X2 [K03965]
  NDUFB10 (102282668): NADH dehydrogenase [ubiquinone] 1 beta subcomplex subunit 10 [K03966]
  NDUFC1 (102278157): NADH dehydrogenase [ubiquinone] 1 subunit C1, mitochondrial [K03967]
  NDUFC2 (102277732): NADH dehydrogenase [ubiquinone] 1 subunit C2 [K03968]
  GPAA1 (102270190): GPI-anchor transamidase subunit GAA1 [K05289]
  PIGK (102280404): GPI-anchor transamidase subunit K [K05290]
  PIGS (102266897): GPI-anchor transamidase subunit S [K05291]
  PIGT (102286465): GPI-anchor transamidase subunit T [K05292]
  PIGU (102265722): GPI-anchor transamidase subunit U [K05293]
  102276866: cytochrome c [K08738]
  102277261: cytochrome c [K08738]
  CYCS (102277620): cytochrome c [K08738]
  102283393: cytochrome c [K08738]
  106700494: cytochrome c [K08738]
  B4GALNT3 (102275891): beta-1,4-N-acetyl-galactosaminyltransferase 3 [K09656; EC 2.4.1.244]
  B4GALNT4 (102283950): beta-1,4-N-acetyl-galactosaminyltransferase 4 [K09657; EC 2.4.1.244]
  CHST8 (102275708): carbohydrate sulfotransferase 8 [K09672; EC 2.8.2.-]
  CHST9 (102268286): carbohydrate sulfotransferase 9 isoform X1 [K09673; EC 2.8.2.-]
  CHST10 (102282806): carbohydrate sulfotransferase 10 [K09674; EC 2.8.2.-]
  B3GAT2 (102276804): beta-1,3-glucuronyltransferase 2 [K10157; EC 2.4.1.135]
  FADS1 (102276098): fatty acid desaturase 1 [K10224; EC 1.14.19.44]
  NDUFB11 (102282284): NADH dehydrogenase [ubiquinone] 1 beta subcomplex subunit 11, mitochondrial [K11351]
  NDUFA12 (102281227): NADH dehydrogenase [ubiquinone] 1 alpha subcomplex subunit 12 [K11352]
  102287792: NADH dehydrogenase [ubiquinone] 1 alpha subcomplex subunit 12 [K11352]
  NDUFA13 (102268230): NADH dehydrogenase [ubiquinone] 1 alpha subcomplex subunit 13 [K11353]
  PDHX (102282245): dihydrolipoamide dehydrogenase-binding protein of pyruvate dehydrogenase complex [K13997]
  PFKFB1 (102266564): 6-phosphofructo-2-kinase/fructose-2,6-biphosphatase 1 [K19028; EC 2.7.1.105, 3.1.3.46]
  102284536: 6-phosphofructo-2-kinase/fructose-2,6-bisphosphatase 1 [K19028; EC 2.7.1.105, 3.1.3.46]
  PFKFB2 (102269141): 6-phosphofructo-2-kinase/fructose-2,6-biphosphatase 2 [K19029; EC 2.7.1.105, 3.1.3.46]
  PFKFB4 (102271677): 6-phosphofructo-2-kinase/fructose-2,6-biphosphatase 4 [K19030; EC 2.7.1.105, 3.1.3.46]

Modules complete in this genome:
  Steroid hormone biosynthesis, cholesterol => pregnenolone => progesterone (M00107)
  C21-Steroid hormone biosynthesis, progesterone => cortisol/cortisone (M00109)
  C19/C18-Steroid hormone biosynthesis, pregnenolone => androstenedione => estrone (M00110)
  Serine biosynthesis, glycerate-3P => serine (M00020)
  GABA (gamma-Aminobutyrate) shunt (M00027)
  Thyroid hormone biosynthesis, tyrosine => triiodothyronine/thyroxine (M00043)
  C10-C20 isoprenoid biosynthesis, non-plant eukaryotes (M00367)
  Urea cycle (M00029)
  Methionine degradation (M00035)
  Ubiquinone biosynthesis, eukaryotes, 4-hydroxybenzoate + polyprenyl-PP => ubiquinone (M00128)
  Ascorbate biosynthesis, animals, glucose-1P => ascorbate (M00129)
  Pyrimidine degradation, uracil => beta-alanine, thymine => 3-aminoisobutanoate (M00046)
  De novo purine biosynthesis, PRPP + glutamine => IMP (M00048)
  Adenine ribonucleotide biosynthesis, IMP => ADP,ATP (M00049)
  Guanine ribonucleotide biosynthesis, IMP => GDP,GTP (M00050)
  Pyrimidine ribonucleotide biosynthesis, UMP => UDP/UTP,CDP/CTP (M00052)
  Inositol phosphate metabolism, PI=> PIP2 => Ins(1,4,5)P3 => Ins(1,3,4,5)P4 (M00130)
  Inositol phosphate metabolism, Ins(1,3,4,5)P4 => Ins(1,3,4)P3 => myo-inositol (M00131)
  Inositol phosphate metabolism, Ins(1,3,4)P3 => phytate (M00132)
  Polyamine biosynthesis, arginine => ornithine => putrescine (M00134)
  Lysine degradation, lysine => saccharopine => acetoacetyl-CoA (M00032)
  Deoxyribonucleotide biosynthesis, ADP/GDP/CDP/UDP => dATP/dGTP/dCTP/dUTP (M00053)
  Methionine salvage pathway (M00034)
  Leucine degradation, leucine => acetoacetate + acetyl-CoA (M00036)
  beta-Oxidation, acyl-CoA synthesis (M00086)
  GABA biosynthesis, eukaryotes, putrescine => GABA (M00135)
  GPI-anchor biosynthesis, core oligosaccharide (M00065)
  Lactosylceramide biosynthesis (M00066)
  C1-unit interconversion, eukaryotes (M00141)
  NADH:ubiquinone oxidoreductase, mitochondria (M00142)
  N-glycan precursor biosynthesis (M00055)
  O-glycan biosynthesis, mucin type core (M00056)
  Glycosaminoglycan biosynthesis, linkage tetrasaccharide (M00057)
  Glycosaminoglycan biosynthesis, chondroitin sulfate backbone (M00058)
  Glycosaminoglycan biosynthesis, heparan sulfate backbone (M00059)
  Cysteine biosynthesis, homocysteine + serine => cysteine (M00338)
  Melatonin biosynthesis, animals, tryptophan => serotonin => melatonin (M00037)
  Tryptophan metabolism, tryptophan => kynurenine => 2-aminomuconate (M00038)
  Catecholamine biosynthesis, tyrosine => dopamine => noradrenaline => adrenaline (M00042)
  Tyrosine degradation, tyrosine => homogentisate (M00044)
  Histidine degradation, histidine => N-formiminoglutamate => glutamate (M00045)
  Creatine pathway (M00047)
  NADH dehydrogenase (ubiquinone) Fe-S protein/flavoprotein complex, mitochondria (M00143)
  NADH dehydrogenase (ubiquinone) 1 alpha subcomplex (M00146)
  NADH dehydrogenase (ubiquinone) 1 beta subcomplex (M00147)
  Succinate dehydrogenase (ubiquinone) (M00148)
  Citrate cycle, first carbon oxidation, oxaloacetate => 2-oxoglutarate (M00010)
  Citrate cycle, second carbon oxidation, 2-oxoglutarate => oxaloacetate (M00011)
  Glycolysis, core module involving three-carbon compounds (M00002)
  Gluconeogenesis, oxaloacetate => fructose-6P (M00003)
  Pentose phosphate pathway (Pentose phosphate cycle) (M00004)
  PRPP biosynthesis, ribose-5P => PRPP (M00005)
  Pentose phosphate pathway, oxidative phase, glucose-6P => ribulose-5P (M00006)
  Glycolysis (Embden-Meyerhof pathway), glucose => pyruvate (M00001)
  Glutathione biosynthesis, glutamate => glutathione (M00118)
  Fatty acid elongation in endoplasmic reticulum (M00415)
  Pentose phosphate pathway, non-oxidative phase, fructose-6P => ribose-5P (M00007)
  Citrate cycle (TCA cycle, Krebs cycle) (M00009)
  Cholecalciferol biosynthesis (M00103)
  Conjugated bile acid biosynthesis, cholate => taurocholate/glycocholate (M00106)
  Glucuronate pathway (uronate pathway) (M00014)
  Proline biosynthesis, glutamate => proline (M00015)
  Coenzyme A biosynthesis, pantothenate => CoA (M00120)
  C5 isoprenoid biosynthesis, mevalonate pathway (M00095)
  Acylglycerol degradation (M00098)
  Sphingosine biosynthesis (M00099)
  Sphingosine degradation (M00100)
  Cholesterol biosynthesis, FPP => cholesterol (M00101)
  Propanoyl-CoA metabolism, propanoyl-CoA => succinyl-CoA (M00741)
  Cytochrome bc1 complex respiratory unit (M00151)
  Cytochrome bc1 complex (M00152)
  Cytochrome c oxidase (M00154)
  UDP-Glc biosynthesis, Glc => UDP-Glc (M00549)
  Betaine biosynthesis, choline => betaine (M00555)
  Glycine cleavage system (M00621)
  Galactose degradation, Leloir pathway, galactose => alpha-D-glucose-1P (M00632)
  UDP-Gal biosynthesis, Gal => UDP-Gal (M00554)
  Sulfoglycolipids biosynthesis, ceramide/1-alkyl-2-acylglycerol => sulfatide/seminolipid (M00067)
  Glycosphingolipid biosynthesis, globo-series, LacCer => Gb4Cer (M00068)
  Glycosphingolipid biosynthesis, ganglio series, LacCer => GT3 (M00069)
  Glycosphingolipid biosynthesis, lacto-series, LacCer => Lc4Cer (M00070)
  Glycosphingolipid biosynthesis, neolacto-series, LacCer => nLc4Cer (M00071)
  N-glycosylation by oligosaccharyltransferase (M00072)
  N-glycan precursor trimming (M00073)
  N-glycan biosynthesis, complex type (M00075)
  Dermatan sulfate degradation (M00076)
  Chondroitin sulfate degradation (M00077)
  F-type ATPase, eukaryotes (M00158)
  V-type ATPase, eukaryotes (M00160)
  Heparan sulfate degradation (M00078)
  Keratan sulfate degradation (M00079)
  Fatty acid biosynthesis, initiation (M00082)
  Fatty acid biosynthesis, elongation (M00083)
  Pyruvate oxidation, pyruvate => acetyl-CoA (M00307)
  Fatty acid elongation in mitochondria (M00085)
  beta-Oxidation (M00087)
  Triacylglycerol biosynthesis (M00089)
  Phosphatidylcholine (PC) biosynthesis, choline => PC (M00090)
  Phosphatidylcholine (PC) biosynthesis, PE => PC (M00091)
  Phosphatidylethanolamine (PE) biosynthesis, ethanolamine => PE (M00092)
  Ceramide biosynthesis (M00094)
  beta-Oxidation, peroxisome, VLCFA (M00861)
  Fatty acid biosynthesis in mitochondria, animals (M00873)
  Heme biosynthesis, animals and fungi, glycine => heme (M00868)
  Tetrahydrobiopterin biosynthesis, GTP => BH4 (M00842)
  Arginine biosynthesis, ornithine => arginine (M00844)
  Glycogen degradation, glycogen => glucose-6P (M00855)
  Glycogen biosynthesis, glucose-1P => glycogen/starch (M00854)
  Lipoic acid biosynthesis, eukaryotes, octanoyl-ACP => dihydrolipoyl-H (M00882)
  Lipoic acid biosynthesis, animals and bacteria, octanoyl-ACP => dihydrolipoyl-H => dihydrolipoyl-E2 (M00883)
  Molybdenum cofactor biosynthesis, GTP => molybdenum cofactor (M00880)
  UDP-GlcNAc biosynthesis, eukaryotes, Fru-6P => UDP-GlcNAc (M00892)
  O-glycan biosynthesis, mannose type (core M3) (M00872)
  beta-Oxidation, peroxisome, tri/dihydroxycholestanoyl-CoA => choloyl/chenodeoxycholoyl-CoA (M00862)
  Pyrimidine deoxyribonucleotide biosynthesis, UDP => dTTP (M00938)
  Proline degradation, proline => glutamate (M00970)
  Proline metabolism (M00972)
  Guanine ribonucleotide degradation, GMP => Urate (M00959)
  CMP-Neu5Ac/Neu5Gc biosynthesis, animals, UDP-GlcNAc => CMP-Neu5Ac => CMP-Neu5Gc (M00955)
  Betaine metabolism, animals, betaine => glycine (M00974)
  Adenine ribonucleotide degradation, AMP => Urate (M00958)
  NAD biosynthesis, tryptophan => quinolinate => NAD (M00912)
  GDP-L-Fuc biosynthesis, GDP-Man => GDP-L-Fuc (M01016)
  C19-Steroid hormone biosynthesis (androgen backdoor pathway), pregnenolone => androsterone => dihydrotestosterone (M00977)
  GPI-anchor remodeling (M00983)
  UDP-GlcNAc biosynthesis, GlcNAc => UDP-GlcNAc (M01003)
  GDP-Man biosynthesis, Man => GDP-Man (M01015)
  GDP-L-Fuc biosynthesis, L-Fuc => GDP-L-Fuc (M01001)
  GDP-Man biosynthesis, Fru-6P => GDP-Man (M01000)
  C19-Steroid hormone biosynthesis, pregnenolone => testosterone => dihydrotestosterone (M00976)

Related pathways:
  Glycolysis / Gluconeogenesis; Citrate cycle (TCA cycle); Pentose phosphate pathway; Pentose and glucuronate interconversions; Fructose and mannose metabolism; Galactose metabolism; Ascorbate and aldarate metabolism; Fatty acid biosynthesis; Fatty acid elongation; Fatty acid degradation; Steroid biosynthesis; Primary bile acid biosynthesis; Ubiquinone and other terpenoid-quinone biosynthesis; Steroid hormone biosynthesis; Oxidative phosphorylation; Arginine biosynthesis; Purine metabolism; Caffeine metabolism; Pyrimidine metabolism; Alanine, aspartate and glutamate metabolism; Glycine, serine and threonine metabolism; Cysteine and methionine metabolism; Valine, leucine and isoleucine degradation; Valine, leucine and isoleucine biosynthesis; Lysine degradation; Arginine and proline metabolism; Histidine metabolism; Tyrosine metabolism; Phenylalanine metabolism; Tryptophan metabolism; Phenylalanine, tyrosine and tryptophan biosynthesis; beta-Alanine metabolism; Taurine and hypotaurine metabolism; Phosphonate and phosphinate metabolism; Selenocompound metabolism; D-Amino acid metabolism; Glutathione metabolism; Starch and sucrose metabolism; N-Glycan biosynthesis; Other glycan degradation; Mucin type O-glycan biosynthesis; Various types of N-glycan biosynthesis; Other types of O-glycan biosynthesis; Mannose type O-glycan biosynthesis; Amino sugar and nucleotide sugar metabolism; Neomycin, kanamycin and gentamicin biosynthesis; Glycosaminoglycan degradation; Glycosaminoglycan biosynthesis - chondroitin sulfate / dermatan sulfate; Glycosaminoglycan biosynthesis - keratan sulfate; Glycosaminoglycan biosynthesis - heparan sulfate / heparin; Glycerolipid metabolism; Inositol phosphate metabolism; Glycosylphosphatidylinositol (GPI)-anchor biosynthesis; Glycerophospholipid metabolism; Ether lipid metabolism; Arachidonic acid metabolism; Linoleic acid metabolism; alpha-Linolenic acid metabolism; Sphingolipid metabolism; Glycosphingolipid biosynthesis - lacto and neolacto series; Glycosphingolipid biosynthesis - globo and isoglobo series; Glycosphingolipid biosynthesis - ganglio series; Pyruvate metabolism; Glyoxylate and dicarboxylate metabolism; Propanoate metabolism; Butanoate metabolism; One carbon pool by folate; Thiamine metabolism; Riboflavin metabolism; Vitamin B6 metabolism; Nicotinate and nicotinamide metabolism; Pantothenate and CoA biosynthesis; Biotin metabolism; Lipoic acid metabolism; Folate biosynthesis; Retinol metabolism; Porphyrin metabolism; Terpenoid backbone biosynthesis; Nitrogen metabolism; Sulfur metabolism; Metabolism of xenobiotics by cytochrome P450; Drug metabolism - cytochrome P450; Drug metabolism - other enzymes; Biosynthesis of unsaturated fatty acids
